Listeria_monocytogenes_4a_L99 (opencobra/cobratoolbox): Transport, extracellular
Organism: Listeria monocytogenes
145 reactions and 155 genes.

1. 1,2 diacylglycerol transport (extracellular to cytoplasm, n-C18:0) (12DGR180ti)
   1,2-Diacyl-sn-glycerol (dioctadecanoyl, n-C18:0) [extracellular space] → 1,2-Diacyl-sn-glycerol (dioctadecanoyl, n-C18:0) [cytosol]

2. S-Propane-1,2-diol facilitated transport (12PPDt)
   (S)-propane-1,2-diol [extracellular space] ⇌ (S)-propane-1,2-diol [cytosol]

3. acetaldehyde reversible transport (ACALDt)
   acetaldehyde [extracellular space] ⇌ acetaldehyde [cytosol]

4. N-Acetyl-D-glucosamine transport via PEP:Pyr PTS (ACGApts)
   N-acetyl-D-glucosamine [extracellular space] + Phosphoenolpyruvate [cytosol] → N-acetyl-D-glucosamine 6-phosphate(2-) [cytosol] + pyruvate [cytosol]
   Genes: 565047.3.peg.1030

5. R acetoin diffusion (ACTNdiff)
   (R)-Acetoin [extracellular space] ⇌ (R)-Acetoin [cytosol]

6. acetate transporter (ACtr)
   acetate [extracellular space] ⇌ acetate [cytosol]

7. Adenosylcobalamin transport via ABC system (ADOCBLabc)
   H2O [cytosol] + ATP [cytosol] + Adenosylcobalamin [extracellular space] → H+ [cytosol] + phosphate [cytosol] + ADP [cytosol] + Adenosylcobalamin [cytosol]
   Genes: 565047.3.peg.1091

8. L-alanyl-L-aspartate transport via ABC system (ALAASPabc)
   H2O [cytosol] + ATP [cytosol] + L-alanyl-L-aspartate [extracellular space] → H+ [cytosol] + phosphate [cytosol] + ADP [cytosol] + L-alanyl-L-aspartate [cytosol]
   Genes: 565047.3.peg.2285 or (565047.3.peg.2288 or 565047.3.peg.2120 or 565047.3.peg.160 or 565047.3.peg.173 or 565047.3.peg.2602) or 565047.3.peg.2284 or (565047.3.peg.2286 or 565047.3.peg.162 or 565047.3.peg.293)

9. L-alanyl-L-glutamine transport via ABC system (ALAGLNabc)
   H2O [cytosol] + ATP [cytosol] + L-alanyl-L-glutamine [extracellular space] → H+ [cytosol] + phosphate [cytosol] + ADP [cytosol] + L-alanyl-L-glutamine [cytosol]
   Genes: 565047.3.peg.2285 or (565047.3.peg.2288 or 565047.3.peg.2120 or 565047.3.peg.160 or 565047.3.peg.173 or 565047.3.peg.2602) or 565047.3.peg.2284 or (565047.3.peg.2286 or 565047.3.peg.162 or 565047.3.peg.293)

10. L-alanyl-L-glutamate transport via ABC system (ALAGLUabc)
   H2O [cytosol] + ATP [cytosol] + L-alanyl-L-glutamate [extracellular space] → H+ [cytosol] + phosphate [cytosol] + ADP [cytosol] + L-alanyl-L-glutamate [cytosol]
   Genes: 565047.3.peg.2285 or (565047.3.peg.2288 or 565047.3.peg.2120 or 565047.3.peg.160 or 565047.3.peg.173 or 565047.3.peg.2602) or 565047.3.peg.2284 or (565047.3.peg.2286 or 565047.3.peg.162 or 565047.3.peg.293)

11. L-alanylglycine transport via ABC system (ALAGLYabc)
   H2O [cytosol] + ATP [cytosol] + L-alanylglycine [extracellular space] → H+ [cytosol] + phosphate [cytosol] + ADP [cytosol] + L-alanylglycine [cytosol]
   Genes: 565047.3.peg.2285 or (565047.3.peg.2288 or 565047.3.peg.2120 or 565047.3.peg.160 or 565047.3.peg.173 or 565047.3.peg.2602) or 565047.3.peg.2284 or (565047.3.peg.2286 or 565047.3.peg.162 or 565047.3.peg.293)

12. L-alanyl-L-histidine transport via ABC system (ALAHISabc)
   H2O [cytosol] + ATP [cytosol] + L-alanyl-L-histidine [extracellular space] → H+ [cytosol] + phosphate [cytosol] + ADP [cytosol] + L-alanyl-L-histidine [cytosol]
   Genes: 565047.3.peg.2285 or (565047.3.peg.2288 or 565047.3.peg.2120 or 565047.3.peg.160 or 565047.3.peg.173 or 565047.3.peg.2602) or 565047.3.peg.2284 or (565047.3.peg.2286 or 565047.3.peg.162 or 565047.3.peg.293)

13. L-alanyl-L-leucine transport via ABC system (ALALEUabc)
   H2O [cytosol] + ATP [cytosol] + L-alanyl-L-leucine [extracellular space] → H+ [cytosol] + phosphate [cytosol] + ADP [cytosol] + L-alanyl-L-leucine [cytosol]
   Genes: 565047.3.peg.2285 or (565047.3.peg.2288 or 565047.3.peg.2120 or 565047.3.peg.160 or 565047.3.peg.173 or 565047.3.peg.2602) or 565047.3.peg.2284 or (565047.3.peg.2286 or 565047.3.peg.162 or 565047.3.peg.293)

14. L-alanyl-L-threonine transport via ABC system (ALATHRabc)
   H2O [cytosol] + ATP [cytosol] + L-alanyl-L-threonine [extracellular space] → H+ [cytosol] + phosphate [cytosol] + ADP [cytosol] + L-alanyl-L-threonine [cytosol]
   Genes: 565047.3.peg.2285 or (565047.3.peg.2288 or 565047.3.peg.2120 or 565047.3.peg.160 or 565047.3.peg.173 or 565047.3.peg.2602) or 565047.3.peg.2284 or (565047.3.peg.2286 or 565047.3.peg.162 or 565047.3.peg.293)

15. L-alanine reversible transport via proton symport (ALAt2r)
   H+ [extracellular space] + L-alanine [extracellular space] ⇌ H+ [cytosol] + L-alanine [cytosol]

16. Allatoin transport in via proton symport (ALLTNt2r)
   H+ [extracellular space] + Allantoin [extracellular space] ⇌ H+ [cytosol] + Allantoin [cytosol]
   Genes: 565047.3.peg.482

17. arbutin transport via PEP:Pyr PTS (ARBTpts)
   Phosphoenolpyruvate [cytosol] + Arbutin [extracellular space] → Arbutin 6-phosphate [cytosol] + pyruvate [cytosol]
   Genes: (565047.3.peg.1799 or 565047.3.peg.2784 or 565047.3.peg.27) and 565047.3.peg.1030 and 565047.3.peg.27 and 565047.3.peg.27

18. L-arabinose transport via ABC system (ARBabc), EC 3.6.3.17
   H2O [cytosol] + ATP [cytosol] + L-arabinose [extracellular space] → H+ [cytosol] + phosphate [cytosol] + L-arabinose [cytosol] + ADP [cytosol]
   Genes: 565047.3.peg.303 or (565047.3.peg.2085 and (565047.3.peg.2084 or 565047.3.peg.880) and (565047.3.peg.881 or 565047.3.peg.2086))

19. L-arganine reversible transport via proton symport (ARGt2r)
   H+ [extracellular space] + L-argininium(1+) [extracellular space] ⇌ H+ [cytosol] + L-argininium(1+) [cytosol]

20. arsenobetaine transport in via ABC system (ARSENBabc)
   H2O [cytosol] + ATP [cytosol] + Arsenobetaine [extracellular space] → H+ [cytosol] + phosphate [cytosol] + ADP [cytosol] + Arsenobetaine [cytosol]
   Genes: (565047.3.peg.1044 or 565047.3.peg.1501) and 565047.3.peg.1042 and (565047.3.peg.1043 or 565047.3.peg.1501)

21. arsenobetaine transport in via proton symport (ARSENBt2)
   H+ [extracellular space] + Arsenobetaine [extracellular space] ⇌ H+ [cytosol] + Arsenobetaine [cytosol]
   Genes: 565047.3.peg.2180

22. L-asparagine reversible transport via proton symport (ASNt2r)
   H+ [extracellular space] + L-asparagine [extracellular space] ⇌ H+ [cytosol] + L-asparagine [cytosol]

23. arsenite transport via diffusion (ASO3t)
   arsenite [extracellular space] ⇌ arsenite [cytosol]
   Genes: 565047.3.peg.1377

24. Arsenate transport via permease (ASO4t)
   arsenate [extracellular space] ⇌ arsenate [cytosol]
   Genes: 565047.3.peg.1377

25. L-aspartate reversible transport via proton symport (ASPt2r)
   H+ [extracellular space] + L-aspartate(1-) [extracellular space] ⇌ H+ [cytosol] + L-aspartate(1-) [cytosol]

26. Biotin transport via ABC system (BTNabc)
   H2O [cytosol] + ATP [cytosol] + Biotin [extracellular space] → H+ [cytosol] + phosphate [cytosol] + ADP [cytosol] + Biotin [cytosol]
   Genes: 565047.3.peg.622

27. Butyrate transport via proton symport (BUTt2)
   H+ [extracellular space] + butyrate [extracellular space] → H+ [cytosol] + butyrate [cytosol]

28. Calcium transport via proton antiport, irreversible (CAt4i)
   H+ [cytosol] + calcium(2+) [extracellular space] → H+ [extracellular space] + calcium(2+) [cytosol]

29. Cob(1)alamin transport via ABC system (CBL1abc), EC 3.6.3.33
   H2O [cytosol] + ATP [cytosol] + Cob(I)alamin [extracellular space] → H+ [cytosol] + phosphate [cytosol] + ADP [cytosol] + Cob(I)alamin [cytosol]
   Genes: 565047.3.peg.1091

30. Cob(II)alamin transport via ABC system (CBL2abc)
   H2O [cytosol] + ATP [cytosol] + Cob(II)alamin [extracellular space] → H+ [cytosol] + phosphate [cytosol] + ADP [cytosol] + Cob(II)alamin [cytosol]
   Genes: 565047.3.peg.1091

31. cadmium transport out via ABC system (CD2abc1), EC 3.6.3.3, 3.6.3.46
   H2O [cytosol] + ATP [cytosol] + Cadmium [cytosol] → H+ [cytosol] + phosphate [cytosol] + ADP [cytosol] + Cadmium [extracellular space]
   Genes: 565047.3.peg.661 or 565047.3.peg.1936

32. cadmium transport out via antiport, reversible (CD2t6r)
   H+ [extracellular space] + Cadmium [cytosol] + potassium [extracellular space] ⇌ H+ [cytosol] + Cadmium [extracellular space] + potassium [cytosol]
   Genes: 565047.3.peg.2609

33. potassium transport via uniport reversible (facilitated diffusion) (Kt1r)
   potassium [extracellular space] ⇌ potassium [cytosol]
   Genes: 565047.3.peg.1040

34. potassium proton antiporter irreversible (Kt3)
   H+ [extracellular space] + potassium [cytosol] → H+ [cytosol] + potassium [extracellular space]
   Genes: 565047.3.peg.1020 or 565047.3.peg.1051

35. H+/K+ gastric/non-gastric P-ATPase and ABC ATPase (HKt), EC 3.6.3.10, 3.6.3.12
   H2O [cytosol] + ATP [cytosol] + potassium [extracellular space] → phosphate [cytosol] + ADP [cytosol] + H+ [extracellular space] + potassium [cytosol]
   Genes: 565047.3.peg.2781 or 565047.3.peg.2779 or 565047.3.peg.2780

36. Zinc transport out via antiport (ZN2t4)
   H+ [extracellular space] + potassium [extracellular space] + Zinc [cytosol] ⇌ H+ [cytosol] + potassium [cytosol] + Zinc [extracellular space]
   Genes: 565047.3.peg.2609

37. zinc transport via ABC system (ZNabc), EC 3.6.3.5
   H2O [cytosol] + ATP [cytosol] + Zinc [extracellular space] → H+ [cytosol] + phosphate [cytosol] + ADP [cytosol] + Zinc [cytosol]
   Genes: (565047.3.peg.1525 or 565047.3.peg.175) and (565047.3.peg.174 or 565047.3.peg.1750) and (565047.3.peg.1524 or 565047.3.peg.176)

38. cellobiose transport via PEPPyr PTS (CELBpts)
   Phosphoenolpyruvate [cytosol] + cellobiose [extracellular space] → pyruvate [cytosol] + 6-Phospho-beta-D-glucosyl-(1,4)-D-glucose [cytosol]
   Genes: (565047.3.peg.326 or 565047.3.peg.393 or 565047.3.peg.2782 or 565047.3.peg.1800 or 565047.3.peg.941 or 565047.3.peg.2868 or 565047.3.peg.1110) or ((565047.3.peg.2869 or 565047.3.peg.942 or 565047.3.peg.34 or 565047.3.peg.2808 or 565047.3.peg.2890 or 565047.3.peg.2783 or 565047.3.peg.325 or 565047.3.peg.392 or 565047.3.peg.927) and (565047.3.peg.1799 or 565047.3.peg.328 or 565047.3.peg.2871 or 565047.3.peg.2887 or 565047.3.peg.943 or 565047.3.peg.2784 or 565047.3.peg.324))

39. L-cysteinylglycine transport via ABC system (CGLYabc)
   H2O [cytosol] + ATP [cytosol] + L-cysteinylglycine [extracellular space] → H+ [cytosol] + phosphate [cytosol] + ADP [cytosol] + L-cysteinylglycine [cytosol]
   Genes: 565047.3.peg.2285 or (565047.3.peg.2288 or 565047.3.peg.2120 or 565047.3.peg.160 or 565047.3.peg.173 or 565047.3.peg.2602) or 565047.3.peg.2284 or (565047.3.peg.2286 or 565047.3.peg.162 or 565047.3.peg.293)

40. choline transport via ABC system (CHLabc)
   H2O [cytosol] + ATP [cytosol] + Choline [extracellular space] → H+ [cytosol] + phosphate [cytosol] + ADP [cytosol] + Choline [cytosol]
   Genes: 565047.3.peg.1506 and (565047.3.peg.1507 or 565047.3.peg.1500) and 565047.3.peg.1504 and 565047.3.peg.1505

41. Choline ABC transport (CHOLabc)
   H2O [cytosol] + ATP [cytosol] + Choline sulfate [extracellular space] → H+ [cytosol] + phosphate [cytosol] + ADP [cytosol] + Choline sulfate [cytosol]
   Genes: 565047.3.peg.1506 and (565047.3.peg.1507 or 565047.3.peg.1500) and 565047.3.peg.1504 and 565047.3.peg.1505

42. CO2 transporter via diffusion (CO2t)
   CO2 [extracellular space] ⇌ CO2 [cytosol]

43. cobalt transport in/out via permease (no H+) (COBALTt5)
   Co2+ [cytosol] ⇌ Co2+ [extracellular space]
   Genes: 565047.3.peg.581 or 565047.3.peg.668 or 565047.3.peg.1081

44. L-carnitine transport via ABC system (CRNabc)
   H2O [cytosol] + ATP [cytosol] + L-Carnitine [extracellular space] → H+ [cytosol] + phosphate [cytosol] + ADP [cytosol] + L-Carnitine [cytosol]
   Genes: 565047.3.peg.1506 and (565047.3.peg.1507 or 565047.3.peg.1500) and 565047.3.peg.1504 and 565047.3.peg.1505

45. cytosine transport in via proton symport (CSNt2)
   H+ [extracellular space] + cytosine [extracellular space] → H+ [cytosol] + cytosine [cytosol]
   Genes: 565047.3.peg.482

46. Crotono-betaine ABC transport (CTBTabc)
   H2O [cytosol] + ATP [cytosol] + crotonobetaine [extracellular space] → H+ [cytosol] + phosphate [cytosol] + ADP [cytosol] + crotonobetaine [cytosol]
   Genes: (565047.3.peg.1044 or 565047.3.peg.1501) and 565047.3.peg.1042 and (565047.3.peg.1043 or 565047.3.peg.1501)

47. L-cysteine reversible transport via proton symport (CYSt2r)
   H+ [extracellular space] + L-cysteine [extracellular space] ⇌ H+ [cytosol] + L-cysteine [cytosol]

48. D-alanine transport via proton symport (DALAt2r)
   H+ [extracellular space] + D-alanine [extracellular space] ⇌ H+ [cytosol] + D-alanine [cytosol]
   Genes: (565047.3.peg.803) or 565047.3.peg.803

49. Fatty acid (dodecanoate) transport via facilitated irreversible diffusion (DDCAt)
   laurate [extracellular space] ⇌ laurate [cytosol]

50. Dextrin uptake via ABC transporter (DEXTRINabc)
   H2O [cytosol] + ATP [cytosol] + Dextrin [extracellular space] → H+ [cytosol] + phosphate [cytosol] + ADP [cytosol] + Dextrin [cytosol]

51. d_Serine transport via proton symport (DSERt2r)
   H+ [extracellular space] + D-serine [extracellular space] ⇌ H+ [cytosol] + D-serine [cytosol]
   Genes: 565047.3.peg.803

52. Ethanolamine transport in via proton symport (ETHAt2)
   H+ [extracellular space] + etha [extracellular space] → H+ [cytosol] + Ethanolamine [cytosol]
   Genes: 565047.3.peg.1183

53. ethanol reversible transport (ETOHt)
   ethanol [extracellular space] ⇌ ethanol [cytosol]

54. iron (II) transport via ABC system (FE2abc)
   H2O [cytosol] + ATP [cytosol] + Fe2+ [extracellular space] → H+ [cytosol] + phosphate [cytosol] + ADP [cytosol] + Fe2+ [cytosol]
   Genes: 565047.3.peg.2195

55. iron (III) transport via ABC system (FE3abc), EC 3.6.3.30
   H2O [cytosol] + ATP [cytosol] + Fe3+ [extracellular space] → H+ [cytosol] + phosphate [cytosol] + ADP [cytosol] + Fe3+ [cytosol]

56. Folate transport via proton simport (FOLt)
   H+ [extracellular space] + Folate [extracellular space] ⇌ H+ [cytosol] + Folate [cytosol]

57. formate transport in via proton symport (FORt2r)
   H+ [extracellular space] + Formate [extracellular space] ⇌ H+ [cytosol] + Formate [cytosol]
   Genes: 565047.3.peg.939 or 565047.3.peg.616

58. D-fructose transport via PEP:Pyr PTS (FRUpts)
   Phosphoenolpyruvate [cytosol] + D-Fructose [extracellular space] → pyruvate [cytosol] + D-Fructose 1-phosphate [cytosol]
   Genes: 565047.3.peg.1030 and 565047.3.peg.2363 and (565047.3.peg.2363 or 565047.3.peg.2227 or 565047.3.peg.2832 or 565047.3.peg.444) and (565047.3.peg.2363 or 565047.3.peg.380 or 565047.3.peg.2228 or 565047.3.peg.443)

59. Galactitol transport via PEP:Pyr PTS (GALTpts)
   Phosphoenolpyruvate [cytosol] + galactitol [extracellular space] → pyruvate [cytosol] + Galactitol 1-phosphate [cytosol]
   Genes: (565047.3.peg.522 or 565047.3.peg.2184 or 565047.3.peg.2766) and 565047.3.peg.1030 and (565047.3.peg.2185 or 565047.3.peg.2767 or 565047.3.peg.521) and (565047.3.peg.2768 or 565047.3.peg.517 or 565047.3.peg.2186)

60. D-glucosamine transport via PEP:Pyr PTS (GAMpts)
   Phosphoenolpyruvate [cytosol] + D-Glucosamine [extracellular space] → pyruvate [cytosol] + D-Glucosamine 6-phosphate [cytosol]
   Genes: 565047.3.peg.1030

61. gbbtn[c] ABC transport (GBBTNabc)
   H2O [cytosol] + ATP [cytosol] + gamma-butyrobetaine [extracellular space] → H+ [cytosol] + phosphate [cytosol] + ADP [cytosol] + gamma-butyrobetaine [cytosol]
   Genes: (565047.3.peg.1044 or 565047.3.peg.1501) and 565047.3.peg.1042 and (565047.3.peg.1043 or 565047.3.peg.1501)

62. D-glucose transport via ABC system (GLCabc), EC 3.6.3.17
   H2O [cytosol] + ATP [cytosol] + D-glucose [extracellular space] → H+ [cytosol] + phosphate [cytosol] + ADP [cytosol] + D-glucose [cytosol]
   Genes: 565047.3.peg.303 or (565047.3.peg.2085 and (565047.3.peg.2084 or 565047.3.peg.880) and (565047.3.peg.881 or 565047.3.peg.2086))

63. D-glucose transport via PEP:Pyr PTS (GLCpts)
   Phosphoenolpyruvate [cytosol] + D-glucose [extracellular space] → D-Glucose 6-phosphate [cytosol] + pyruvate [cytosol]
   Genes: (565047.3.peg.1030 and 565047.3.peg.1045) or (565047.3.peg.1045)

64. L-glutamine reversible transport via proton symport (GLNt2r)
   H+ [extracellular space] + L-glutamine [extracellular space] ⇌ H+ [cytosol] + L-glutamine [cytosol]

65. 4-aminobutyrate/glutamate antiport (GLUABUTt7)
   L-glutamate(1-) [extracellular space] + 4-Aminobutanoate [cytosol] ⇌ L-glutamate(1-) [cytosol] + 4-Aminobutanoate [extracellular space]
   Genes: 565047.3.peg.2393

66. Glycyl-L-asparagine transport via ABC system (GLYASNabc)
   H2O [cytosol] + ATP [cytosol] + Glycyl-L-asparagine [extracellular space] → H+ [cytosol] + phosphate [cytosol] + ADP [cytosol] + Glycyl-L-asparagine [cytosol]
   Genes: 565047.3.peg.2285 or (565047.3.peg.2288 or 565047.3.peg.2120 or 565047.3.peg.160 or 565047.3.peg.173 or 565047.3.peg.2602) or 565047.3.peg.2284 or (565047.3.peg.2286 or 565047.3.peg.162 or 565047.3.peg.293)

67. Glycyl-L-aspartate transport via ABC system (GLYASPabc)
   H2O [cytosol] + ATP [cytosol] + Glycyl-L-aspartate [extracellular space] → H+ [cytosol] + phosphate [cytosol] + ADP [cytosol] + Glycyl-L-aspartate [cytosol]
   Genes: 565047.3.peg.2285 or (565047.3.peg.2288 or 565047.3.peg.2120 or 565047.3.peg.160 or 565047.3.peg.173 or 565047.3.peg.2602) or 565047.3.peg.2284 or (565047.3.peg.2286 or 565047.3.peg.162 or 565047.3.peg.293)

68. Glycine betaine transport via ABC system (GLYBabc)
   H2O [cytosol] + ATP [cytosol] + glycine betaine [extracellular space] → H+ [cytosol] + phosphate [cytosol] + ADP [cytosol] + glycine betaine [cytosol]
   Genes: ((565047.3.peg.1044 or 565047.3.peg.1501) and 565047.3.peg.1042 and (565047.3.peg.1043 or 565047.3.peg.1501)) or 565047.3.peg.1042

69. Glycine betaine transport via proton symport, reversible (GLYBt2r)
   H+ [extracellular space] + glycine betaine [extracellular space] ⇌ H+ [cytosol] + glycine betaine [cytosol]
   Genes: 565047.3.peg.2180

70. Gly-Cys ABC transporter (GLYCYSabc)
   H2O [cytosol] + ATP [cytosol] + Gly-Cys [extracellular space] → H+ [cytosol] + phosphate [cytosol] + ADP [cytosol] + Gly-Cys [cytosol]
   Genes: 565047.3.peg.2285 or (565047.3.peg.2288 or 565047.3.peg.2120 or 565047.3.peg.160 or 565047.3.peg.173 or 565047.3.peg.2602) or 565047.3.peg.2284 or (565047.3.peg.2286 or 565047.3.peg.162 or 565047.3.peg.293)

71. glycerol transport via channel (GLYCt)
   Glycerol [cytosol] ⇌ Glycerol [extracellular space]
   Genes: 565047.3.peg.1617 or 565047.3.peg.1164

72. Glycyl-L-glutamine transport via ABC system (GLYGLNabc)
   H2O [cytosol] + ATP [cytosol] + Glycyl-L-glutamine [extracellular space] → H+ [cytosol] + phosphate [cytosol] + ADP [cytosol] + Glycyl-L-glutamine [cytosol]
   Genes: 565047.3.peg.2285 or (565047.3.peg.2288 or 565047.3.peg.2120 or 565047.3.peg.160 or 565047.3.peg.173 or 565047.3.peg.2602) or 565047.3.peg.2284 or (565047.3.peg.2286 or 565047.3.peg.162 or 565047.3.peg.293)

73. Glycyl-L-glutamate transport via ABC system (GLYGLUabc)
   H2O [cytosol] + ATP [cytosol] + Glycyl-L-glutamate [extracellular space] → H+ [cytosol] + phosphate [cytosol] + ADP [cytosol] + Glycyl-L-glutamate [cytosol]
   Genes: 565047.3.peg.2285 or (565047.3.peg.2288 or 565047.3.peg.2120 or 565047.3.peg.160 or 565047.3.peg.173 or 565047.3.peg.2602) or 565047.3.peg.2284 or (565047.3.peg.2286 or 565047.3.peg.162 or 565047.3.peg.293)

74. transport of Glycylleucine by the apical PEPT1 amino acid transporters across the brush border cells of the enterocytes of the intestine and renal cells (GLYLEUPEPT1tc)
   H+ [extracellular space] + Glycylleucine [extracellular space] → H+ [cytosol] + Glycylleucine [cytosol]
   Genes: 565047.3.peg.2285 or (565047.3.peg.2288 or 565047.3.peg.2120 or 565047.3.peg.160 or 565047.3.peg.173 or 565047.3.peg.2602) or 565047.3.peg.2284 or (565047.3.peg.2286 or 565047.3.peg.162 or 565047.3.peg.293)

75. Glycyl-L-methionine transport via ABC system (GLYMETabc)
   H2O [cytosol] + ATP [cytosol] + Glycyl-L-methionine [extracellular space] → H+ [cytosol] + phosphate [cytosol] + ADP [cytosol] + Glycyl-L-methionine [cytosol]
   Genes: 565047.3.peg.2285 or (565047.3.peg.2288 or 565047.3.peg.2120 or 565047.3.peg.160 or 565047.3.peg.173 or 565047.3.peg.2602) or 565047.3.peg.2284 or (565047.3.peg.2286 or 565047.3.peg.162 or 565047.3.peg.293)

76. Glycyl-L-phenylalanine transport via ABC system (GLYPHEabc)
   H2O [cytosol] + ATP [cytosol] + Glycylphenylalanine [extracellular space] → H+ [cytosol] + phosphate [cytosol] + ADP [cytosol] + Glycylphenylalanine [cytosol]
   Genes: 565047.3.peg.2285 or (565047.3.peg.2288 or 565047.3.peg.2120 or 565047.3.peg.160 or 565047.3.peg.173 or 565047.3.peg.2602) or 565047.3.peg.2284 or (565047.3.peg.2286 or 565047.3.peg.162 or 565047.3.peg.293)

77. Glycyl-L-proline transport via ABC system (GLYPROabc)
   H2O [cytosol] + ATP [cytosol] + Glycylproline [extracellular space] → H+ [cytosol] + phosphate [cytosol] + ADP [cytosol] + Glycylproline [cytosol]
   Genes: 565047.3.peg.2285 or (565047.3.peg.2288 or 565047.3.peg.2120 or 565047.3.peg.160 or 565047.3.peg.173 or 565047.3.peg.2602) or 565047.3.peg.2284 or (565047.3.peg.2286 or 565047.3.peg.162 or 565047.3.peg.293)

78. Glycyl-L-tyrosine transport via ABC system (GLYTYRabc)
   H2O [cytosol] + ATP [cytosol] + Glycyl-L-tyrosine [extracellular space] → H+ [cytosol] + phosphate [cytosol] + ADP [cytosol] + Glycyl-L-tyrosine [cytosol]
   Genes: 565047.3.peg.2285 or (565047.3.peg.2288 or 565047.3.peg.2120 or 565047.3.peg.160 or 565047.3.peg.173 or 565047.3.peg.2602) or 565047.3.peg.2284 or (565047.3.peg.2286 or 565047.3.peg.162 or 565047.3.peg.293)

79. glycine reversible transport via proton symport (GLYt2r)
   H+ [extracellular space] + Glycine [extracellular space] ⇌ H+ [cytosol] + Glycine [cytosol]
   Genes: 565047.3.peg.803

80. H2O transport via diffusion (H2Ot)
   H2O [extracellular space] ⇌ H2O [cytosol]

81. fatty acid transport via diffusion (HDCAtr)
   Hexadecanoate (n-C16:0) [extracellular space] ⇌ Hexadecanoate (n-C16:0) [cytosol]

82. Heme transport via ABC system (HEMEti), EC 3.6.3.41
   H2O [cytosol] + ATP [cytosol] + Protoheme [extracellular space] → H+ [cytosol] + phosphate [cytosol] + ADP [cytosol] + Protoheme [cytosol]

83. Mercury (Hg+2) ABC transporter (HG2abc)
   H2O [cytosol] + ATP [cytosol] + Hg2+ [cytosol] → H+ [cytosol] + phosphate [cytosol] + ADP [cytosol] + Hg2+ [extracellular space]
   Genes: 565047.3.peg.661 or 565047.3.peg.1936

84. L-histidine reversible transport via proton symport (HISt2r)
   H+ [extracellular space] + L-histidine [extracellular space] ⇌ H+ [cytosol] + L-histidine [cytosol]

85. Hypoxanthine transport (HYXNt)
   Hypoxanthine [extracellular space] ⇌ Hypoxanthine [cytosol]
   Genes: 565047.3.peg.2346

86. Indole-3-acetate transport in via proton symport reversible (IND3ACt2r)
   H+ [extracellular space] + indole-3-acetate [extracellular space] ⇌ H+ [cytosol] + indole-3-acetate [cytosol]

87. Isobutyrate transport via proton symport (ISOBUTt2r)
   H+ [extracellular space] + Isobutyrate, 2-Methylpropanoate [extracellular space] ⇌ H+ [cytosol] + Isobutyrate, 2-Methylpropanoate [cytosol]

88. Isocaproate transport via proton symport (ISOCAPRt2r)
   H+ [extracellular space] + Isocaproate [extracellular space] ⇌ H+ [cytosol] + Isocaproate [cytosol]

89. Isovalerate transport via proton symport (ISOVALt2r)
   H+ [extracellular space] + Isovalerate, 3-Methylbutanoate [extracellular space] ⇌ H+ [cytosol] + Isovalerate, 3-Methylbutanoate [cytosol]

90. lactose transport via ABC system (import) (LCTSabc)
   H2O [cytosol] + ATP [cytosol] + Lactose [extracellular space] → H+ [cytosol] + phosphate [cytosol] + ADP [cytosol] + Lactose [cytosol]

91. L-leucine reversible transport via proton symport (LEUt2r)
   H+ [extracellular space] + L-leucine [extracellular space] ⇌ H+ [cytosol] + L-leucine [cytosol]

92. L-lysine reversible transport via proton symport (LYSt2r)
   H+ [extracellular space] + L-lysinium(1+) [extracellular space] ⇌ H+ [cytosol] + L-lysinium(1+) [cytosol]
   Genes: 565047.3.peg.814

93. L-lactate reversible transport via proton symport (L_LACt2r)
   H+ [extracellular space] + (S)-lactate [extracellular space] ⇌ H+ [cytosol] + (S)-lactate [cytosol]

94. maltohexaose transport via ABC system (MALTHXabc)
   H2O [cytosol] + ATP [cytosol] + Maltohexaose [extracellular space] → H+ [cytosol] + phosphate [cytosol] + ADP [cytosol] + Maltohexaose [cytosol]
   Genes: (565047.3.peg.2216 or 565047.3.peg.279) or (565047.3.peg.2215 or 565047.3.peg.280) or (565047.3.peg.2214 or 565047.3.peg.281)

95. Maltotriose transport via ABC system (MALTTRabc), EC 3.6.3
   H2O [cytosol] + ATP [cytosol] + maltotriose [extracellular space] → H+ [cytosol] + phosphate [cytosol] + ADP [cytosol] + maltotriose [cytosol]
   Genes: (565047.3.peg.2215 or 565047.3.peg.280) and (565047.3.peg.2216 or 565047.3.peg.279) and (565047.3.peg.2214 or 565047.3.peg.281)

96. maltose transport via ABC system (MALTabc), EC 3.6.3.19
   H2O [cytosol] + ATP [cytosol] + Maltose [extracellular space] → H+ [cytosol] + phosphate [cytosol] + ADP [cytosol] + Maltose [cytosol]
   Genes: ((565047.3.peg.2215 or 565047.3.peg.280) and (565047.3.peg.2216 or 565047.3.peg.279) and (565047.3.peg.2214 or 565047.3.peg.281)) or 565047.3.peg.303 or (565047.3.peg.2085 and (565047.3.peg.2084 or 565047.3.peg.880) and (565047.3.peg.881 or 565047.3.peg.2086))

97. maltose transport via PEP:Pyr PTS (MALTpts)
   Phosphoenolpyruvate [cytosol] + Maltose [extracellular space] → pyruvate [cytosol] + Maltose 6-phosphate [cytosol]
   Genes: 565047.3.peg.1030

98. D-mannose transport via PEP:Pyr PTS (MANpts)
   Phosphoenolpyruvate [cytosol] + D-Mannose [extracellular space] → pyruvate [cytosol] + D-Mannose 6-phosphate [cytosol]
   Genes: (565047.3.peg.132 or 565047.3.peg.2077 or 565047.3.peg.24 or 565047.3.peg.796) or ((565047.3.peg.22 or 565047.3.peg.130 or 565047.3.peg.798 or 565047.3.peg.799 or 565047.3.peg.2079 or 565047.3.peg.2074) and 565047.3.peg.1030 and (565047.3.peg.2078 or 565047.3.peg.23 or 565047.3.peg.131 or 565047.3.peg.797) and (565047.3.peg.22 or 565047.3.peg.130 or 565047.3.peg.799 or 565047.3.peg.2074))

99. L-methionyl-L-alanine transport via ABC system (METALAabc)
   H2O [cytosol] + ATP [cytosol] + L-methionyl-L-alanine [extracellular space] → H+ [cytosol] + phosphate [cytosol] + ADP [cytosol] + L-methionyl-L-alanine [cytosol]
   Genes: 565047.3.peg.2285 or (565047.3.peg.2288 or 565047.3.peg.2120 or 565047.3.peg.160 or 565047.3.peg.173 or 565047.3.peg.2602) or 565047.3.peg.2284 or (565047.3.peg.2286 or 565047.3.peg.162 or 565047.3.peg.293)

100. D-methionine transport via ABC system (METDabc)
   H2O [cytosol] + ATP [cytosol] + D-Methionine [extracellular space] → H+ [cytosol] + phosphate [cytosol] + ADP [cytosol] + D-Methionine [cytosol]
   Genes: (565047.3.peg.2448 or 565047.3.peg.313) and (565047.3.peg.2449 or 565047.3.peg.311)

101. L-methionine S-oxide transport via ABC system (METSOX1abc)
   H2O [cytosol] + ATP [cytosol] + L-Methionine Sulfoxide [extracellular space] → H+ [cytosol] + phosphate [cytosol] + ADP [cytosol] + L-Methionine Sulfoxide [cytosol]
   Genes: (565047.3.peg.2448 or 565047.3.peg.313) and (565047.3.peg.2449 or 565047.3.peg.311)

102. L-methionine-S-oxide reductase, reversible (METSOXR1r)
   Reduced thioredoxin + L-Methionine Sulfoxide ⇌ H2O + Oxidized thioredoxin + L-methionine  (cytosol)
   Genes: 565047.3.peg.1943

103. L-methionine R-oxide transport via ABC system (METSOX2abc)
   H2O [cytosol] + ATP [cytosol] + L-methionine-R-sulfoxide [extracellular space] → H+ [cytosol] + phosphate [cytosol] + ADP [cytosol] + L-methionine-R-sulfoxide [cytosol]
   Genes: (565047.3.peg.2448 or 565047.3.peg.313) and (565047.3.peg.2449 or 565047.3.peg.311)

104. L-methionine transport via ABC system (METabc)
   H2O [cytosol] + ATP [cytosol] + L-methionine [extracellular space] → H+ [cytosol] + phosphate [cytosol] + ADP [cytosol] + L-methionine [cytosol]
   Genes: (565047.3.peg.2448 or 565047.3.peg.313) and (565047.3.peg.2449 or 565047.3.peg.311)

105. mannitol transport via PEP:Pyr PTS (MNLpts)
   Phosphoenolpyruvate [cytosol] + D-Mannitol [extracellular space] → pyruvate [cytosol] + D-Mannitol 1-phosphate [cytosol]
   Genes: 565047.3.peg.2901 and 565047.3.peg.1030 and 565047.3.peg.2903 and 565047.3.peg.2903

106. manganese transport via ABC system (MNabc), EC 3.6.3.35
   H2O [cytosol] + ATP [cytosol] + Mn2+ [extracellular space] → H+ [cytosol] + phosphate [cytosol] + ADP [cytosol] + Mn2+ [cytosol]
   Genes: 565047.3.peg.1932 and 565047.3.peg.1930 and 565047.3.peg.1931

107. manganese transport in via proton symport (MNt2)
   H+ [extracellular space] + Mn2+ [extracellular space] → H+ [cytosol] + Mn2+ [cytosol]
   Genes: 565047.3.peg.1503

108. Nicotinic acid transport by proton symport reversible (NACt2r)
   H+ [cytosol] + Nicotinate [cytosol] ⇌ H+ [extracellular space] + Nicotinate [extracellular space]

109. sodium proton antiporter (H:NA is 1:1) (NAt3_1)
   H+ [extracellular space] + Sodium [cytosol] ⇌ H+ [cytosol] + Sodium [extracellular space]
   Genes: ((565047.3.peg.818 or 565047.3.peg.2381)) or (565047.3.peg.818 or 565047.3.peg.2381)

110. NH4tb
   Ammonium [extracellular space] ⇌ Ammonium [cytosol]
   Genes: 565047.3.peg.1594

111. nitrite transport in via proton symport, reversible (NO2t2r)
   H+ [extracellular space] + Nitrite [extracellular space] ⇌ H+ [cytosol] + Nitrite [cytosol]
   Genes: 565047.3.peg.616

112. o2 transport (diffusion) (O2t)
   O2 [extracellular space] ⇌ O2 [cytosol]

113. fatty acid transport via diffusion (OCDCAtr)
   octadecanoate (n-C18:0) [extracellular space] ⇌ octadecanoate (n-C18:0) [cytosol]

114. Lead (Pb+2) ABC transporter (PBt)
   H2O [cytosol] + ATP [cytosol] + Lead [cytosol] → H+ [cytosol] + phosphate [cytosol] + ADP [cytosol] + Lead [extracellular space]
   Genes: 565047.3.peg.661 or 565047.3.peg.1936

115. L-phenylalanine reversible transport via proton symport (PHEt2r)
   H+ [extracellular space] + L-phenylalanine [extracellular space] ⇌ H+ [cytosol] + L-phenylalanine [cytosol]

116. phosphate transport via ABC system (PIabc), EC 3.6.3.27
   H2O [cytosol] + ATP [cytosol] + phosphate [extracellular space] → H+ [cytosol] + 2 phosphate [cytosol] + ADP [cytosol]
   Genes: (565047.3.peg.2529 or 565047.3.peg.2528) and 565047.3.peg.2531 and 565047.3.peg.2530 and 565047.3.peg.2532

117. PIt6b
   H+ [extracellular space] + phosphate [extracellular space] ⇌ H+ [cytosol] + phosphate [cytosol]
   Genes: 565047.3.peg.425 or 565047.3.peg.2341

118. PIt7ir
   3 Sodium [extracellular space] + phosphate [extracellular space] → phosphate [cytosol] + 3 Sodium [cytosol]
   Genes: 565047.3.peg.847

119. Diphosphate export via proton symport (PPIt2e)
   H+ [cytosol] + Diphosphate [cytosol] → H+ [extracellular space] + Diphosphate [extracellular space]
   Genes: 565047.3.peg.425 or 565047.3.peg.2341

120. L-proline reversible transport via proton symport (PROt2r)
   H+ [extracellular space] + L-proline [extracellular space] ⇌ H+ [cytosol] + L-proline [cytosol]

121. Putrescine-ABC transport (PTRCabc), EC 3.6.3.31
   H2O [cytosol] + ATP [cytosol] + Putrescine [extracellular space] → H+ [cytosol] + phosphate [cytosol] + ADP [cytosol] + Putrescine [cytosol]
   Genes: 565047.3.peg.822 and 565047.3.peg.824 and 565047.3.peg.823 and 565047.3.peg.825

122. Ubiquinone-8 uptake via ABC transporter (Q8abc)
   H2O [cytosol] + ATP [cytosol] + Ubiquinone-8 [extracellular space] → H+ [cytosol] + phosphate [cytosol] + ADP [cytosol] + Ubiquinone-8 [cytosol]

123. riboflavin transport in via proton symport reversible (RIBFLVt2r)
   H+ [extracellular space] + Riboflavin [extracellular space] ⇌ H+ [cytosol] + Riboflavin [cytosol]
   Genes: 565047.3.peg.2028

124. L-rhamnose transport via proton symport (2 per proton) (RMNt2_1)
   H+ [extracellular space] + 2 L-Rhamnose [extracellular space] ⇌ H+ [cytosol] + 2 L-Rhamnose [cytosol]

125. salicin transport via PEP:Pyr PTS (SALCpts)
   Phosphoenolpyruvate [cytosol] + Salicin [extracellular space] → Salicin 6-phosphate [cytosol] + pyruvate [cytosol]
   Genes: (565047.3.peg.1799 or 565047.3.peg.2784 or 565047.3.peg.27) and 565047.3.peg.1030 and 565047.3.peg.27 and 565047.3.peg.27

126. D sorbitol transport via PEPPyr PTS (SBTpts)
   Phosphoenolpyruvate [cytosol] + D-glucitol [extracellular space] → pyruvate [cytosol] + D-Sorbitol 6-phosphate [cytosol]
   Genes: 565047.3.peg.1030 and 565047.3.peg.564 and 565047.3.peg.565 and 565047.3.peg.566

127. L-serine reversible transport via proton symport (SERt2r)
   H+ [extracellular space] + L-serine [extracellular space] ⇌ H+ [cytosol] + L-serine [cytosol]
   Genes: 565047.3.peg.803

128. sulfate transport in via proton symport (SO4t2)
   H+ [extracellular space] + sulfate [extracellular space] ⇌ H+ [cytosol] + sulfate [cytosol]
   Genes: 565047.3.peg.546 or 565047.3.peg.920

129. spermidine transport via ABC system (SPMDabc), EC 3.6.3.31
   H2O [cytosol] + ATP [cytosol] + Spermidine [extracellular space] → H+ [cytosol] + phosphate [cytosol] + ADP [cytosol] + Spermidine [cytosol]
   Genes: 565047.3.peg.822 and 565047.3.peg.824 and 565047.3.peg.823 and 565047.3.peg.825

130. succinate transport via proton symport (SUCCt2r)
   H+ [extracellular space] + Succinate [extracellular space] ⇌ H+ [cytosol] + Succinate [cytosol]

131. sucrose transport via PEP:Pyr PTS (SUCpts)
   Phosphoenolpyruvate [cytosol] + Sucrose [extracellular space] → pyruvate [cytosol] + Sucrose 6-phosphate [cytosol]
   Genes: 565047.3.peg.1030

132. Thiamine transport in via proton  antiport (THMt3)
   H+ [cytosol] + Thiamin [extracellular space] ⇌ H+ [extracellular space] + Thiamin [cytosol]
   Genes: 565047.3.peg.482

133. L-threonine reversible transport via proton symport (THRt2r)
   H+ [extracellular space] + L-threonine [extracellular space] ⇌ H+ [cytosol] + L-threonine [cytosol]

134. trehalose transport via PEP:Pyr PTS (TREpts), EC 2.7.1.69
   Phosphoenolpyruvate [cytosol] + Trehalose [extracellular space] → pyruvate [cytosol] + alpha,alpha-Trehalose 6-phosphate [cytosol]
   Genes: 565047.3.peg.1329 and 565047.3.peg.1030 and 565047.3.peg.1329

135. tetradecanoate (transport) (TTDCAtr)
   tetradecanoate (n-C14:0) [extracellular space] ⇌ tetradecanoate (n-C14:0) [cytosol]

136. L-tyrosine reversible transport via proton symport (TYRt2r)
   H+ [extracellular space] + L-tyrosine [extracellular space] ⇌ H+ [cytosol] + L-tyrosine [cytosol]

137. uracil transport in via proton symport (URAt2)
   H+ [extracellular space] + uracil [extracellular space] → H+ [cytosol] + uracil [cytosol]
   Genes: 565047.3.peg.1921 or 565047.3.peg.482

138. Urea transport via facilitate diffusion (UREAt)
   Urea [extracellular space] ⇌ Urea [cytosol]

139. L-valine reversible transport via proton symport (VALt2r)
   H+ [extracellular space] + L-valine [extracellular space] ⇌ H+ [cytosol] + L-valine [cytosol]

140. xanthine transport in via proton symport (XANt2)
   H+ [extracellular space] + Xanthine [extracellular space] → H+ [cytosol] + Xanthine [cytosol]
   Genes: 565047.3.peg.1966

141. Major Facilitator(MFS) TCDB:2.A.1.14.6 (r2137)
   Chloride [extracellular space] ⇌ Chloride [cytosol]

142. Copper transport via ABC system (Cuabc), EC 3.6.3.4
   H2O [cytosol] + ATP [cytosol] + Cu2+ [extracellular space] → H+ [cytosol] + phosphate [cytosol] + ADP [cytosol] + Cu2+ [cytosol]
   Genes: 565047.3.peg.661 or 565047.3.peg.1936

143. Copper export via ATPase (Cut1), EC 3.6.3, 3.6.3.4
   H2O [cytosol] + ATP [cytosol] + Cu2+ [cytosol] → H+ [cytosol] + phosphate [cytosol] + ADP [cytosol] + Cu2+ [extracellular space]
   Genes: 565047.3.peg.661 or 565047.3.peg.1936

144. magnesium transport via ABC system (MG2abc), EC 3.6.3.2
   H2O [cytosol] + ATP [cytosol] + magnesium [extracellular space] → H+ [cytosol] + phosphate [cytosol] + ADP [cytosol] + magnesium [cytosol]

145. magnesium transport in/out via permease (no H+) (MGt5)
   magnesium [cytosol] ⇌ magnesium [extracellular space]
   Genes: 565047.3.peg.581 or 565047.3.peg.668 or 565047.3.peg.1081